L-aspartate biosynthesis in an organism or community that the file does not name
Subsystem of filtered-Reactions.tbl (DriesClose/Validation-PaRMMoSaHN), a genome-scale metabolic model of an organism or community that the file does not name. It holds 7 reactions and 2 genes.

- 2-Oxoglutarate + L-Aspartate <=> L-Glutamate + Oxaloacetate in the cytosol. L-Aspartate:2-oxoglutarate aminotransferase (EC 2.6.1.1), encoded by EGBHEG_09735 or EGBHEG_10665.
- 2-Oxoglutarate + L-Phenylalanine <=> L-Glutamate + Phenylpyruvate in the cytosol. L-Phenylalanine:2-oxoglutarate aminotransferase (EC 2.6.1.1, 2.6.1.57, 2.6.1.27), encoded by EGBHEG_09735 or EGBHEG_10665.
- 2-Oxoglutarate + L-Tyrosine <=> L-Glutamate + p-hydroxyphenylpyruvate in the cytosol. L-Tyrosine:2-oxoglutarate aminotransferase (EC 2.6.1.1), encoded by EGBHEG_09735 or EGBHEG_10665.
- 2-Oxoglutarate + L-Cysteine <=> L-Glutamate + Mercaptopyruvate in the cytosol. L-Cysteine:2-oxoglutarate aminotransferase (EC 2.6.1.1), encoded by EGBHEG_09735 or EGBHEG_10665.
- 2-Oxoglutarate + L-Cysteate <=> L-Glutamate + 3-Sulfopyruvate in the cytosol. L-Cysteate:2-oxoglutarate aminotransferase (EC 2.6.1.1), encoded by EGBHEG_09735 or EGBHEG_10665.
- 2-Oxoglutarate + 3-Sulfinoalanine <=> L-Glutamate + 3-Sulfinopyruvate in the cytosol. 3-Sulfino-L-alanine:2-oxoglutarate aminotransferase (EC 2.6.1.1), encoded by EGBHEG_09735 or EGBHEG_10665.
- 2-Oxoglutarate + (2S,4R)-2-amino-4-hydroxypentanedioate <=> L-Glutamate + (2R)-2-hydroxy-4-oxopentanedioate in the cytosol. L-erythro-4-Hydroxyglutamate:2-oxoglutarate aminotransferase (EC 2.6.1.1), encoded by EGBHEG_09735 or EGBHEG_10665.

Genes: EGBHEG_09735, EGBHEG_10665